Cardiolipin Biosynthesis CL(13:0/i-22:0/24:0/i-24:0) (SMP0273148)

Organism: Mus musculus
Category: Metabolite Pathway / Metabolic

Summary:
Cardiolipin (CL) is an important component of the inner mitochondrial membrane where it constitutes about 20% of the total lipid composition. It is essential for the optimal function of numerous enzymes that are involved in mitochondrial energy metabolism (Wikipedia). Cardiolipin biosynthesis occurs mainly in the mitochondria, but there also exists an alternative synthesis route for CDP-diacylglycerol that takes place in the endoplasmic reticulum. This second route may supplement this pathway. All membrane-localized enzymes are coloured dark green in the image. First, dihydroxyacetone phosphate (or glycerone phosphate) from glycolysis is used by the cytosolic enzyme glycerol-3-phosphate dehydrogenase [NAD(+)] to synthesize sn-glycerol 3-phosphate. Second, the mitochondrial outer membrane enzyme glycerol-3-phosphate acyltransferase esterifies an acyl-group to the sn-1 position of sn-glycerol 3-phosphate to form 1-acyl-sn-glycerol 3-phosphate (lysophosphatidic acid or LPA). Third, the enzyme 1-acyl-sn-glycerol-3-phosphate acyltransferase converts LPA into phosphatidic acid (PA or 1,2-diacyl-sn-glycerol 3-phosphate) by esterifying an acyl-group to the sn-2 position of the glycerol backbone. PA is then transferred to the inner mitochondrial membrane to continue cardiolipin synthesis. Fourth, magnesium-dependent phosphatidate cytidylyltransferase catalyzes the conversion of PA into CDP-diacylglycerol. Fifth, CDP-diacylglycerol--glycerol-3-phosphate 3-phosphatidyltransferase synthesizes phosphatidylglycerophosphate (PGP). Sixth, phosphatidylglycerophosphatase and protein-tyrosine phosphatase dephosphorylates PGP to form phosphatidylglycerol (PG). Last, cardiolipin synthase catalyzes the synthesis of cardiolipin by transferring a phosphatidyl group from a second CDP-diacylglycerol to PG. It requires a divalent metal cation cofactor.

References:
PMID 3027100, PMID 3755721, PMID 3015943, PMID 1721057, PMID 16682971, PMID 16141072